A KEGG organism pathway
Organism: Tabrizicola piscis (Prokaryotes > Bacteria > Alphaproteobacteria > Tabrizicola) (part 2 of 2)
The steps and any description are KEGG's general ones. This genome's genes are matched to them by orthology.

Further reactions
L-Glutamate <=> L-Glutamine. 2 L-Glutamate + NADP+ <=> L-Glutamine + 2-Oxoglutarate + NADPH + H+ (R00114, EC 1.4.1.13). Catalysed by glutamate synthase (NADPH) large chain: EI545_11190; glutamate synthase (NADPH) small chain: EI545_11180.
L-Glutamate <=> 2-Oxoglutarate. L-Glutamate + NAD+ + H2O <=> 2-Oxoglutarate + Ammonia + NADH + H+ (R00243, EC 1.4.1.3). Catalysed by glutamate dehydrogenase (NAD(P)+): EI545_05655.
2-Oxoglutarate <=> Succinyl-CoA. 2-Oxoglutarate + CoA + NAD+ <=> Succinyl-CoA + CO2 + NADH + H+ (R08549, EC 1.2.1.105). Catalysed by 2-oxoglutarate dehydrogenase E1 component: EI545_07030; dihydrolipoyl dehydrogenase: lpdA.
4-Aminobutanoate <=> Succinate semialdehyde. 4-Aminobutanoate + 2-Oxoglutarate <=> Succinate semialdehyde + L-Glutamate (R01648, EC 2.6.1.19). Catalysed by 4-aminobutyrate aminotransferase: EI545_06475.
L-Glutamate <=> L-Glutamyl-tRNA(Glu). tRNA(Glu) + L-Glutamate + ATP <=> L-Glutamyl-tRNA(Glu) + Diphosphate + AMP (R05578, EC 6.1.1.17). Catalysed by glutamyl-tRNA synthetase: EI545_07300, EI545_18430.
(S)-4-Amino-5-oxopentanoate <=> 5-Aminolevulinate. 5-Aminolevulinate <=> (S)-4-Amino-5-oxopentanoate (R02272, EC 5.4.3.8). Catalysed by glutamate-1-semialdehyde 2,1-aminomutase: EI545_14670, EI545_16105.
5-Aminolevulinate <=> Porphobilinogen. 2 5-Aminolevulinate <=> Porphobilinogen + 2 H2O (R00036, EC 4.2.1.24). Catalysed by porphobilinogen synthase: hemB (EI545_00250).
Porphobilinogen <=> Hydroxymethylbilane. 4 Porphobilinogen + H2O <=> Hydroxymethylbilane + 4 Ammonia (R00084, EC 2.5.1.61). Catalysed by hydroxymethylbilane synthase: EI545_07860.
Hydroxymethylbilane <=> Uroporphyrinogen III. Hydroxymethylbilane <=> Uroporphyrinogen III + H2O (R03165, EC 4.2.1.75). Catalysed by uroporphyrinogen-III synthase: EI545_11505.
Uroporphyrinogen III <=> Precorrin 2. 2 S-Adenosyl-L-methionine + Uroporphyrinogen III <=> 2 S-Adenosyl-L-homocysteine + Precorrin 2 (R03194, EC 2.1.1.107). Catalysed by uroporphyrin-III C-methyltransferase: cobA (EI545_01300), cobA (EI545_12825).
3-Phospho-D-glycerate <=> 3-Phosphonooxypyruvate. 3-Phospho-D-glycerate + NAD+ <=> 3-Phosphonooxypyruvate + NADH + H+ (R01513, EC 1.1.1.95). Catalysed by D-3-phosphoglycerate dehydrogenase / 2-oxoglutarate reductase: EI545_02975, EI545_04540.
D-Ribose 5-phosphate <=> 5-Phospho-alpha-D-ribose 1-diphosphate. ATP + D-Ribose 5-phosphate <=> AMP + 5-Phospho-alpha-D-ribose 1-diphosphate (R01049, EC 2.7.6.1). Catalysed by ribose-phosphate pyrophosphokinase: EI545_13305.
D-Lysine <=> 6-Amino-2-oxohexanoate. D-Lysine + 2-Oxo acid <=> 6-Amino-2-oxohexanoate + D-Amino acid (R02851, EC 2.6.1.21). Catalysed by D-alanine transaminase: EI545_09230.
L-Serine <=> O-Acetyl-L-serine. L-Serine + Acetyl-CoA <=> O-Acetyl-L-serine + CoA (R00586, EC 2.3.1.30). Catalysed by serine O-acetyltransferase: EI545_17715, cysE (EI545_19560).
Hydrogen sulfide + O-Acetyl-L-serine <=> Acetate + L-Cysteine. O-Acetyl-L-serine + Hydrogen sulfide <=> L-Cysteine + Acetate (R00897, EC 2.5.1.47). Catalysed by cysteine synthase: EI545_06260, EI545_17495.
L-Serine <=> 5,10-Methylenetetrahydromethanopterin. L-Serine + 5,6,7,8-Tetrahydromethanopterin <=> 5,10-Methylenetetrahydromethanopterin + Glycine + H2O (R09099, EC 2.1.2.1). Catalysed by glycine hydroxymethyltransferase: EI545_06910, EI545_07175.
2-Phospho-D-glycerate <=> 3-Phospho-D-glycerate (R01518, EC 5.4.2.12). Catalysed by 2,3-bisphosphoglycerate-independent phosphoglycerate mutase: EI545_13430.
alpha-D-Glucose 6-phosphate <=> beta-D-Fructose 6-phosphate (R02740, EC 5.3.1.9). Catalysed by glucose-6-phosphate isomerase: EI545_00450.
Benzene-1,2,4-triol <=> 2-Maleylacetate. Benzene-1,2,4-triol + Oxygen <=> 2-Maleylacetate (R03891, EC 1.13.11.37). Catalysed by hydroxyquinol 1,2-dioxygenase: EI545_03215, EI545_04115.
Benzene-1,2,4-triol <=> 3-Hydroxy-cis,cis-muconate. Benzene-1,2,4-triol + Oxygen <=> 3-Hydroxy-cis,cis-muconate (R04061, EC 1.13.11.37). Catalysed by hydroxyquinol 1,2-dioxygenase: EI545_03215, EI545_04115.
3-Fumarylpyruvate <=> Fumarate + Pyruvate. 3-Fumarylpyruvate + H2O <=> Fumarate + Pyruvate (R01085, EC 3.7.1.20). Catalysed by fumarylpyruvate hydrolase: EI545_08625, EI545_11245, EI545_16180.
Formate <=> CO2. Formate + NAD+ <=> H+ + CO2 + NADH (R00519, EC 1.17.1.9). Catalysed by formate dehydrogenase major subunit: EI545_09450; formate dehydrogenase iron-sulfur subunit: EI545_09455; formate dehydrogenase subunit delta: EI545_09440; formate dehydrogenase subunit gamma: EI545_09460.
4-Hydroxybenzoate <=> 4-Hydroxybenzoyl-CoA. 4-Hydroxybenzoyl-CoA + H2O <=> 4-Hydroxybenzoate + CoA (R01301, EC 3.1.2.23). Catalysed by 4-hydroxybenzoyl-CoA thioesterase: EI545_11350, EI545_11460.
2,3-Dihydroxytoluene <=> 2-Hydroxy-6-keto-2,4-heptadienoate. 2,3-Dihydroxytoluene + Oxygen <=> 2-Hydroxy-6-keto-2,4-heptadienoate (R04089, EC 1.13.11.2). Catalysed by catechol 2,3-dioxygenase: EI545_10425.
S-(Hydroxymethyl)glutathione <=> S-Formylglutathione. S-(Hydroxymethyl)glutathione + NAD+ <=> S-Formylglutathione + NADH + H+ (R06983, EC 1.1.1.284). Catalysed by S-(hydroxymethyl)glutathione dehydrogenase / alcohol dehydrogenase: EI545_02850.
S-Formylglutathione <=> Formate. S-Formylglutathione + H2O <=> Formate + Glutathione (R00527, EC 3.1.2.12). Catalysed by S-formylglutathione hydrolase: fghA (EI545_08845).
Methylamine <=> N-Methyl-L-glutamate. Methylamine + L-Glutamate <=> Ammonia + N-Methyl-L-glutamate (R01586, EC 2.1.1.21). Catalysed by methylamine---glutamate N-methyltransferase subunit A: EI545_08530; methylamine---glutamate N-methyltransferase subunit B: EI545_08525; methylamine---glutamate N-methyltransferase subunit C: EI545_08520.
N-Methyl-L-glutamate <=> Formaldehyde. N-Methyl-L-glutamate + Acceptor + H2O <=> L-Glutamate + Formaldehyde + Reduced acceptor (R00609, EC 1.5.99.5). Catalysed by methylglutamate dehydrogenase subunit A: EI545_05650, EI545_08555; methylglutamate dehydrogenase subunit B: EI545_05645, EI545_08550; methylglutamate dehydrogenase subunit C: EI545_05640, EI545_08545; methylglutamate dehydrogenase subunit D: EI545_05635, EI545_08540.
Coenzyme F420 <=> Reduced coenzyme F420. Coenzyme F420 + Hydrogen <=> Reduced coenzyme F420 (R03025, EC 1.12.98.1). Catalysed by coenzyme F420 hydrogenase subunit beta: EI545_14340.
D-Gluconic acid <=> 6-Phospho-D-gluconate. ATP + D-Gluconic acid <=> ADP + 6-Phospho-D-gluconate (R01737, EC 2.7.1.12). Catalysed by gluconokinase: EI545_04415.
2-Dehydro-3-deoxy-D-gluconate <=> (4S)-4,6-Dihydroxy-2,5-dioxohexanoate. 2-Dehydro-3-deoxy-D-gluconate + NAD+ <=> (4S)-4,6-Dihydroxy-2,5-dioxohexanoate + NADH + H+ (R01542, EC 1.1.1.127). Catalysed by 2-dehydro-3-deoxy-D-gluconate 5-dehydrogenase: kduD (EI545_11325), EI545_19120.
L-Aspartate 4-semialdehyde <=> (2S,4S)-4-Hydroxy-2,3,4,5-tetrahydrodipicolinate. L-Aspartate 4-semialdehyde + Pyruvate <=> (2S,4S)-4-Hydroxy-2,3,4,5-tetrahydrodipicolinate + H2O (R10147, EC 4.3.3.7). Catalysed by 4-hydroxy-tetrahydrodipicolinate synthase: EI545_09010.
3-Hydroxypimeloyl-CoA <=> 3-Oxopimeloyl-CoA. 3-Hydroxypimeloyl-CoA + NAD+ <=> 3-Oxopimeloyl-CoA + NADH + H+ (R05305, EC 1.1.1.35). Catalysed by 3-hydroxyacyl-CoA dehydrogenase / enoyl-CoA hydratase / 3-hydroxybutyryl-CoA epimerase: EI545_13915; 3-hydroxyacyl-CoA dehydrogenase: EI545_00570.
Dimethylamine <=> Methylamine. Dimethylamine + H2O + Electron-transferring flavoprotein <=> Methylamine + Formaldehyde + Reduced electron-transferring flavoprotein (R01588, EC 1.5.8.1). Catalysed by dimethylamine/trimethylamine dehydrogenase: EI545_11145, EI545_19315.
Trimethylamine <=> Dimethylamine. Trimethylamine + H2O + Electron-transferring flavoprotein <=> Dimethylamine + Formaldehyde + Reduced electron-transferring flavoprotein (R02511, EC 1.5.8.2). Catalysed by dimethylamine/trimethylamine dehydrogenase: EI545_11145, EI545_19315.
Xanthine <=> Urate. Xanthine + NAD+ + H2O <=> Urate + NADH + H+ (R02103, EC 1.17.1.4). Catalysed by xanthine dehydrogenase small subunit: xdhA (EI545_13105); xanthine dehydrogenase large subunit: xdhB (EI545_13100).
5-Hydroxyisourate <=> 5-Hydroxy-2-oxo-4-ureido-2,5-dihydro-1H-imidazole-5-carboxylate. 5-Hydroxyisourate + H2O <=> 5-Hydroxy-2-oxo-4-ureido-2,5-dihydro-1H-imidazole-5-carboxylate (R06601, EC 3.5.2.17). Catalysed by 5-hydroxyisourate hydrolase: uraH (EI545_14190).
(S)-Allantoin <=> Allantoate. (S)-Allantoin + H2O <=> Allantoate (R02425, EC 3.5.2.5). Catalysed by allantoinase: puuE (EI545_14185).
Urea <=> HCO3- + Ammonia. Urea + 2 H2O <=> HCO3- + 2 Ammonia (R13420, EC 3.5.1.5). Catalysed by urease subunit alpha: ureC (EI545_18745); urease subunit beta: EI545_18730; urease subunit gamma: EI545_18720.
Ammonia <=> L-Glutamine. ATP + L-Glutamate + Ammonia <=> ADP + Orthophosphate + L-Glutamine (R00253, EC 6.3.1.2). Catalysed by glutamine synthetase: EI545_07410, glnT (EI545_08515), EI545_14665, EI545_17225, EI545_17235, glnA (EI545_18170).
(S)-Ureidoglycine <=> (S)-Ureidoglycolate. (S)-Ureidoglycine + H2O <=> (S)-Ureidoglycolate + Ammonia (R05554, EC 3.5.3.26). Catalysed by (S)-ureidoglycine aminohydrolase: EI545_14180.
(S)-Allantoin <=> (R)(-)-Allantoin (R03925, EC 5.1.99.3). Catalysed by allantoin racemase: EI545_05100.
Acrylic acid <=> Propenoyl-CoA. Acetyl-CoA + Acrylic acid <=> Acetate + Propenoyl-CoA (R05509, EC 2.8.3.12). Catalysed by glutaconate CoA-transferase, subunit A: EI545_15140; glutaconate CoA-transferase, subunit B: EI545_15145.
Acrylic acid <=> Acrylamide. Acrylic acid + Ammonia <=> Acrylamide + H2O (R05551, EC 3.5.1.4). Catalysed by amidase: EI545_03985, EI545_04010, EI545_07695.
3'-Phosphoadenylyl sulfate <=> Adenylyl sulfate. 3'-Phosphoadenylyl sulfate + H2O <=> Adenylyl sulfate + Orthophosphate (R00508, EC 3.1.3.7). Catalysed by 3'(2'), 5'-bisphosphate nucleotidase: cysQ (EI545_10495).
Sulfite <=> Sulfate. Sulfite + Quinone + H2O <=> Sulfate + Hydroquinone (R11487, EC 1.8.5.6). Catalysed by sulfite dehydrogenase (quinone) subunit SoeA: EI545_18695; sulfite dehydrogenase (quinone) subunit SoeB: EI545_18700; sulfite dehydrogenase (quinone) subunit SoeC: EI545_18705.
O-Succinyl-L-homoserine + Hydrogen sulfide <=> L-Homocysteine + Succinate (R01288, EC 2.5.1.-). Catalysed by O-succinylhomoserine sulfhydrylase: metZ (EI545_02595).
Hydrogen sulfide <=> Polysulfide. n Hydrogen sulfide + n Quinone <=> Polysulfide + n Hydroquinone (R10152, EC 1.8.5.4). Catalysed by sulfide:quinone oxidoreductase: EI545_16220.
3-Oxoadipate <=> 2-Maleylacetate. 3-Oxoadipate + NAD+ <=> 2-Maleylacetate + NADH + H+ (R02988, EC 1.3.1.32). Catalysed by maleylacetate reductase: EI545_03180, EI545_15155.
3-Oxoadipate <=> 2-Maleylacetate. 3-Oxoadipate + NADP+ <=> 2-Maleylacetate + NADPH + H+ (R02989, EC 1.3.1.32). Catalysed by maleylacetate reductase: EI545_03180, EI545_15155.
Anthranilate <=> Anthraniloyl-CoA. ATP + Anthranilate + CoA <=> AMP + Diphosphate + Anthraniloyl-CoA (R00982, EC 6.2.1.32). Catalysed by 2-aminobenzoate-CoA ligase: EI545_11340.
Anthraniloyl-CoA <=> 2-Amino-5-oxocyclohex-1-enecarbonyl-CoA. Anthraniloyl-CoA + Oxygen + 2 NADH + 2 H+ <=> 2-Amino-5-oxocyclohex-1-enecarbonyl-CoA + H2O + 2 NAD+ (R03998, EC 1.14.13.40). Catalysed by anthraniloyl-CoA monooxygenase: EI545_11375.
Anthraniloyl-CoA <=> 2-Amino-5-oxocyclohex-1-enecarbonyl-CoA. Anthraniloyl-CoA + Oxygen + 2 NADPH + 2 H+ <=> 2-Amino-5-oxocyclohex-1-enecarbonyl-CoA + H2O + 2 NADP+ (R03999, EC 1.14.13.40). Catalysed by anthraniloyl-CoA monooxygenase: EI545_11375.
Thiosulfate <=> Sulfite. Thiosulfate + Cyanide ion <=> Sulfite + Thiocyanate (R01931, EC 2.8.1.1). Catalysed by thiosulfate/3-mercaptopyruvate sulfurtransferase: EI545_09035.
Parapyruvate <=> Pyruvate. Parapyruvate <=> 2 Pyruvate (R00008, EC 4.1.3.17). Catalysed by 4-hydroxy-4-methyl-2-oxoglutarate aldolase: EI545_15835, EI545_16175.
Carbamoyl phosphate <=> Ammonia + CO2. ATP + Ammonia + HCO3- <=> ADP + Carbamoyl phosphate + H2O (R00150, EC 2.7.2.2). Catalysed by carbamate kinase: arcC (EI545_12250).
D-Glucose 1-phosphate <=> UDP-glucose. UTP + D-Glucose 1-phosphate <=> Diphosphate + UDP-glucose (R00289, EC 2.7.7.9). Catalysed by UTP--glucose-1-phosphate uridylyltransferase: EI545_04380, galU (EI545_10485).
UDP-glucose <=> UDP-glucuronate. UDP-glucose + H2O + 2 NAD+ <=> UDP-glucuronate + 2 NADH + 2 H+ (R00286, EC 1.1.1.22). Catalysed by UDPglucose 6-dehydrogenase: EI545_05835.
4-Carboxy-4-hydroxy-2-oxoadipate <=> Pyruvate + Oxaloacetate. 4-Carboxy-4-hydroxy-2-oxoadipate <=> Oxaloacetate + Pyruvate (R00350, EC 4.1.3.17). Catalysed by 4-hydroxy-4-methyl-2-oxoglutarate aldolase: EI545_15835, EI545_16175.
O-Phospho-L-serine <=> L-Serine. O-Phospho-L-serine + H2O <=> L-Serine + Orthophosphate (R00582, EC 3.1.3.3). Catalysed by phosphoserine phosphatase: serB (EI545_02985).
Ethanol <=> Acetaldehyde. Ethanol + NAD+ <=> Acetaldehyde + NADH + H+ (R00754, EC 1.1.1.1). Catalysed by S-(hydroxymethyl)glutathione dehydrogenase / alcohol dehydrogenase: EI545_02850.
D-Fructose 1-phosphate <=> Glycerone phosphate. D-Fructose 1-phosphate <=> Glycerone phosphate + D-Glyceraldehyde (R02568, EC 4.1.2.13). Catalysed by fructose-bisphosphate aldolase, class I: EI545_19600.
alpha-D-Glucose <=> beta-D-Glucose (R01602, EC 5.1.3.3). Catalysed by aldose 1-epimerase: EI545_02705.
D-Glucono-1,5-lactone <=> D-Gluconic acid. D-Glucono-1,5-lactone + H2O <=> D-Gluconic acid (R01519, EC 3.1.1.17). Catalysed by gluconolactonase: EI545_04390.
beta-D-Glucose <=> beta-D-Glucose 6-phosphate. ATP + beta-D-Glucose <=> ADP + beta-D-Glucose 6-phosphate (R01600, EC 2.7.1.2). Catalysed by glucokinase: EI545_00320.
alpha-D-Glucose <=> alpha-D-Glucose 6-phosphate. ATP + alpha-D-Glucose <=> ADP + alpha-D-Glucose 6-phosphate (R01786, EC 2.7.1.2). Catalysed by glucokinase: EI545_00320.
D-Glucose 1-phosphate <=> alpha-D-Glucose 6-phosphate (R00959, EC 5.4.2.2). Catalysed by phosphoglucomutase: EI545_00505.
myo-Inositol <=> 2,4,6/3,5-Pentahydroxycyclohexanone. myo-Inositol + NAD+ <=> 2,4,6/3,5-Pentahydroxycyclohexanone + NADH + H+ (R01183, EC 1.1.1.18). Catalysed by myo-inositol 2-dehydrogenase / D-chiro-inositol 1-dehydrogenase: iolG (EI545_13475).
2,4,6/3,5-Pentahydroxycyclohexanone <=> 3D-3,5/4-Trihydroxycyclohexane-1,2-dione. 2,4,6/3,5-Pentahydroxycyclohexanone <=> 3D-3,5/4-Trihydroxycyclohexane-1,2-dione + H2O (R02782, EC 4.2.1.44). Catalysed by inosose dehydratase: iolE (EI545_03290), EI545_10985.
3D-3,5/4-Trihydroxycyclohexane-1,2-dione <=> 5-Deoxy-D-glucuronate. 3D-3,5/4-Trihydroxycyclohexane-1,2-dione + H2O <=> 5-Deoxy-D-glucuronate (R08603, EC 3.7.1.22). Catalysed by 3D-(3,5/4)-trihydroxycyclohexane-1,2-dione acylhydrolase (decyclizing): iolD (EI545_03285), iolD (EI545_10975).
5-Deoxy-D-glucuronate <=> 2-Deoxy-5-keto-D-gluconic acid (R08503, EC 5.3.1.30). Catalysed by 5-deoxy-glucuronate isomerase: iolB (EI545_03295), EI545_10965.
2-Deoxy-5-keto-D-gluconic acid <=> 2-Deoxy-5-keto-D-gluconic acid 6-phosphate. 2-Deoxy-5-keto-D-gluconic acid + ATP <=> 2-Deoxy-5-keto-D-gluconic acid 6-phosphate + ADP (R05661, EC 2.7.1.92). Catalysed by 5-dehydro-2-deoxygluconokinase: iolC (EI545_03280), iolC (EI545_10970).
D-Glucuronate <=> D-Fructuronate (R01482, EC 5.3.1.12). Catalysed by glucuronate isomerase: EI545_11295.
Pyridoxamine <=> Pyridoxal. Pyridoxamine + H2O + Oxygen <=> Pyridoxal + Ammonia + Hydrogen peroxide (R01710, EC 1.4.3.5). Catalysed by pyridoxamine 5'-phosphate oxidase: pdxH (EI545_18515).
Pyridoxine <=> Pyridoxal. Pyridoxine + Oxygen <=> Pyridoxal + Hydrogen peroxide (R01711, EC 1.4.3.5). Catalysed by pyridoxamine 5'-phosphate oxidase: pdxH.
O-Phospho-L-homoserine <=> L-Threonine. O-Phospho-L-homoserine + H2O <=> L-Threonine + Orthophosphate (R01466, EC 4.2.3.1). Catalysed by threonine synthase: EI545_03815.
L-Threonine <=> Glycine. L-Threonine <=> Glycine + Acetaldehyde (R00751, EC 4.1.2.48). Catalysed by threonine aldolase: EI545_13310.
L-Homoserine <=> L-Aspartate 4-semialdehyde. L-Homoserine + NAD+ <=> L-Aspartate 4-semialdehyde + NADH + H+ (R01773, EC 1.1.1.3). Catalysed by homoserine dehydrogenase: EI545_05680.
L-Homoserine <=> L-Aspartate 4-semialdehyde. L-Homoserine + NADP+ <=> L-Aspartate 4-semialdehyde + NADPH + H+ (R01775, EC 1.1.1.3). Catalysed by homoserine dehydrogenase: EI545_05680.
L-Homoserine <=> O-Succinyl-L-homoserine. Succinyl-CoA + L-Homoserine <=> CoA + O-Succinyl-L-homoserine (R01777, EC 2.3.1.46). Catalysed by homoserine O-acetyltransferase/O-succinyltransferase: EI545_20805; homoserine O-succinyltransferase/O-acetyltransferase: EI545_01885.
(S)-Lactate <=> Pyruvate. (S)-Lactate + NAD+ <=> Pyruvate + NADH + H+ (R00703, EC 1.1.1.27). Catalysed by L-lactate dehydrogenase: EI545_16835.
D-Mannonate <=> D-Fructuronate. D-Mannonate + NAD+ <=> D-Fructuronate + NADH + H+ (R02454, EC 1.1.1.57). Catalysed by fructuronate reductase: EI545_11330.
epsilon-Caprolactone <=> 6-Hydroxyhexanoic acid. epsilon-Caprolactone + H2O <=> 6-Hydroxyhexanoic acid (R03751, EC 3.1.1.17). Catalysed by gluconolactonase: EI545_04390.
N-Succinyl-LL-2,6-diaminoheptanedioate <=> LL-2,6-Diaminoheptanedioate. N-Succinyl-LL-2,6-diaminoheptanedioate + H2O <=> Succinate + LL-2,6-Diaminoheptanedioate (R02734, EC 3.5.1.18). Catalysed by succinyl-diaminopimelate desuccinylase: EI545_13580.
LL-2,6-Diaminoheptanedioate <=> meso-2,6-Diaminoheptanedioate (R02735, EC 5.1.1.7). Catalysed by diaminopimelate epimerase: EI545_11905.
meso-2,6-Diaminoheptanedioate <=> L-Lysine. meso-2,6-Diaminoheptanedioate <=> L-Lysine + CO2 (R00451, EC 4.1.1.20). Catalysed by diaminopimelate decarboxylase: lysA (EI545_09625).
2-Carboxy-2,5-dihydro-5-oxofuran-2-acetate <=> 2-Oxo-2,3-dihydrofuran-5-acetate. 2-Carboxy-2,5-dihydro-5-oxofuran-2-acetate <=> 2-Oxo-2,3-dihydrofuran-5-acetate + CO2 (R03470, EC 4.1.1.44). Catalysed by 4-carboxymuconolactone decarboxylase: EI545_03460, EI545_15100.
(2E)-5-Methylhexa-2,4-dienoyl-CoA <=> 3-Hydroxy-5-methylhex-4-enoyl-CoA. (2E)-5-Methylhexa-2,4-dienoyl-CoA + H2O <=> 3-Hydroxy-5-methylhex-4-enoyl-CoA (R08093, EC 4.2.1.17). Catalysed by 3-hydroxyacyl-CoA dehydrogenase / enoyl-CoA hydratase / 3-hydroxybutyryl-CoA epimerase: EI545_13915.
3-Hydroxy-5-methylhex-4-enoyl-CoA <=> 5-Methyl-3-oxo-4-hexenoyl-CoA. 3-Hydroxy-5-methylhex-4-enoyl-CoA + NAD+ <=> 5-Methyl-3-oxo-4-hexenoyl-CoA + NADH + H+ (R08094, EC 1.1.1.35). Catalysed by 3-hydroxyacyl-CoA dehydrogenase / enoyl-CoA hydratase / 3-hydroxybutyryl-CoA epimerase: EI545_13915.
2-Chloromaleylacetate <=> 2-Maleylacetate. 2-Chloromaleylacetate + NADH <=> 2-Maleylacetate + NAD+ + Cl- (R05355, EC 1.3.1.32). Catalysed by maleylacetate reductase: EI545_03180, EI545_15155.
O-Phospho-L-serine <=> 3-Phosphonooxypyruvate. O-Phospho-L-serine + 2-Oxoglutarate <=> 3-Phosphonooxypyruvate + L-Glutamate (R04173, EC 2.6.1.52). Catalysed by phosphoserine aminotransferase: EI545_02980.
2,3,4,5-Tetrahydrodipicolinate <=> (2S,4S)-4-Hydroxy-2,3,4,5-tetrahydrodipicolinate. 2,3,4,5-Tetrahydrodipicolinate + NAD+ + H2O <=> (2S,4S)-4-Hydroxy-2,3,4,5-tetrahydrodipicolinate + NADH + H+ (R04198, EC 1.17.1.8). Catalysed by 4-hydroxy-tetrahydrodipicolinate reductase: EI545_09295.
2,3,4,5-Tetrahydrodipicolinate <=> (2S,4S)-4-Hydroxy-2,3,4,5-tetrahydrodipicolinate. 2,3,4,5-Tetrahydrodipicolinate + NADP+ + H2O <=> (2S,4S)-4-Hydroxy-2,3,4,5-tetrahydrodipicolinate + NADPH + H+ (R04199, EC 1.17.1.8). Catalysed by 4-hydroxy-tetrahydrodipicolinate reductase: EI545_09295.
Protoanemonin <=> cis-Acetylacrylate. Protoanemonin + H2O <=> cis-Acetylacrylate (R05510, EC 3.1.1.45). Catalysed by carboxymethylenebutenolidase: EI545_17275.
2-Bromomaleylacetate <=> 2-Maleylacetate. 2-Bromomaleylacetate + NADH + H+ <=> 2-Maleylacetate + NAD+ + Bromide (R07781, EC 1.3.1.32). Catalysed by maleylacetate reductase: EI545_03180, EI545_15155.
2,3,4,5-Tetrahydrodipicolinate <=> N-Succinyl-2-L-amino-6-oxoheptanedioate. Succinyl-CoA + 2,3,4,5-Tetrahydrodipicolinate + H2O <=> CoA + N-Succinyl-2-L-amino-6-oxoheptanedioate (R04365, EC 2.3.1.117). Catalysed by 2,3,4,5-tetrahydropyridine-2,6-dicarboxylate N-succinyltransferase: dapD (EI545_13600).
N-Succinyl-LL-2,6-diaminoheptanedioate <=> N-Succinyl-2-L-amino-6-oxoheptanedioate. N-Succinyl-LL-2,6-diaminoheptanedioate + 2-Oxoglutarate <=> N-Succinyl-2-L-amino-6-oxoheptanedioate + L-Glutamate (R04475, EC 2.6.1.17). Catalysed by acetylornithine/N-succinyldiaminopimelate aminotransferase: EI545_15355.
cis-4-Carboxymethylenebut-2-en-4-olide <=> 2-Maleylacetate. cis-4-Carboxymethylenebut-2-en-4-olide + H2O <=> 2-Maleylacetate (R03893, EC 3.1.1.45). Catalysed by carboxymethylenebutenolidase: EI545_17275.
3-Sulfocatechol <=> 2-Hydroxymuconate. 3-Sulfocatechol + Oxygen + H2O <=> 2-Hydroxymuconate + Sulfite (R07795, EC 1.13.11.2). Catalysed by catechol 2,3-dioxygenase: EI545_10425.
Chloroacetaldehyde <=> Chloroacetic acid. Chloroacetaldehyde + NAD+ + H2O <=> Chloroacetic acid + NADH + H+ (R05286, EC 1.2.1.3). Catalysed by aldehyde dehydrogenase (NAD+): EI545_01480, EI545_09885.
trans-3-Chloro-2-propene-1-ol <=> trans-3-Chloroallyl aldehyde. trans-3-Chloro-2-propene-1-ol + NAD+ <=> trans-3-Chloroallyl aldehyde + NADH + H+ (R05233, EC 1.1.1.1). Catalysed by S-(hydroxymethyl)glutathione dehydrogenase / alcohol dehydrogenase: EI545_02850.
trans-3-Chloroallyl aldehyde <=> trans-3-Chloroacrylic acid. trans-3-Chloroallyl aldehyde + H2O <=> trans-3-Chloroacrylic acid + 2 H+ (R05237, EC 1.2.1.3). Catalysed by aldehyde dehydrogenase (NAD+): EI545_01480, EI545_09885.
cis-3-Chloro-2-propene-1-ol <=> cis-3-Chloroallyl aldehyde. cis-3-Chloro-2-propene-1-ol + NAD+ <=> cis-3-Chloroallyl aldehyde + NADH + H+ (R05234, EC 1.1.1.1). Catalysed by S-(hydroxymethyl)glutathione dehydrogenase / alcohol dehydrogenase: EI545_02850.
cis-3-Chloroallyl aldehyde <=> cis-3-Chloroacrylic acid. cis-3-Chloroallyl aldehyde + H2O <=> cis-3-Chloroacrylic acid + 2 H+ (R05238, EC 1.2.1.3). Catalysed by aldehyde dehydrogenase (NAD+): EI545_01480, EI545_09885.
4-Hydroxyphthalate <=> 3-Hydroxybenzoate. 4-Hydroxyphthalate <=> 3-Hydroxybenzoate + CO2 (R05375, EC 4.1.1.55). Catalysed by 4,5-dihydroxyphthalate decarboxylase: EI545_11275.
2,4-Dichlorophenol <=> 3,5-Dichlorocatechol. 2,4-Dichlorophenol + Oxygen + NADPH + H+ <=> 3,5-Dichlorocatechol + NADP+ + H2O (R03997, EC 1.14.13.20). Catalysed by 2,4-dichlorophenol 6-monooxygenase: EI545_03210, EI545_15125.
3-Vinylcatechol <=> 2-Hydroxy-6-oxoocta-2,4,7-trienoate. 3-Vinylcatechol + Oxygen <=> 2-Hydroxy-6-oxoocta-2,4,7-trienoate (R05404, EC 1.13.11.2). Catalysed by catechol 2,3-dioxygenase: EI545_10425.
Phenylpropanoate <=> cis-3-(Carboxy-ethyl)-3,5-cyclo-hexadiene-1,2-diol. Phenylpropanoate + Oxygen + NADH + H+ <=> cis-3-(Carboxy-ethyl)-3,5-cyclo-hexadiene-1,2-diol + NAD+ (R06782, EC 1.14.12.19). Catalysed by 3-phenylpropionate/trans-cinnamate dioxygenase ferredoxin component: EI545_11045.
4-Chlorophenol <=> 4-Chlorocatechol. 4-Chlorophenol + Oxygen + NADPH + H+ <=> 4-Chlorocatechol + NADP+ + H2O (R05441, EC 1.14.13.20). Catalysed by 2,4-dichlorophenol 6-monooxygenase: EI545_03210, EI545_15125.
4-Chlorocatechol <=> 5-Chloro-2-hydroxymuconic semialdehyde. 4-Chlorocatechol + Oxygen <=> 5-Chloro-2-hydroxymuconic semialdehyde (R05406, EC 1.13.11.2). Catalysed by catechol 2,3-dioxygenase: EI545_10425.
Lactoyl-CoA <=> (S)-Lactate. Lactoyl-CoA + Acetate <=> (S)-Lactate + Acetyl-CoA (R05508, EC 2.8.3.1). Catalysed by propionate CoA-transferase: EI545_17615.
cis-2-Chloro-4-carboxymethylenebut-2-en-1,4-olide <=> 2-Chloromaleylacetate. cis-2-Chloro-4-carboxymethylenebut-2-en-1,4-olide + H2O <=> 2-Chloromaleylacetate (R05511, EC 3.1.1.45). Catalysed by carboxymethylenebutenolidase: EI545_17275.
trans-4-Carboxymethylenebut-2-en-4-olide <=> 2-Maleylacetate. trans-4-Carboxymethylenebut-2-en-4-olide + H2O <=> 2-Maleylacetate (R06838, EC 3.1.1.45). Catalysed by carboxymethylenebutenolidase: EI545_17275.
Urea-1-carboxylate <=> CO2. Urea-1-carboxylate + H2O <=> 2 CO2 + 2 Ammonia (R00005, EC 3.5.1.54). Catalysed by allophanate hydrolase: atzF (EI545_12460).
Biuret <=> Urea-1-carboxylate. Biuret + H2O <=> Urea-1-carboxylate + Ammonia (R05563, EC 3.5.1.84). Catalysed by biuret amidohydrolase: EI545_12490, EI545_12500.
D-Mannonate <=> 2-Dehydro-3-deoxy-D-gluconate. D-Mannonate <=> 2-Dehydro-3-deoxy-D-gluconate + H2O (R05606, EC 4.2.1.8). Catalysed by mannonate dehydratase: uxuA (EI545_11335).
Trimethylamine N-oxide <=> Trimethylamine. Trimethylamine + NADPH + H+ + Oxygen <=> Trimethylamine N-oxide + NADP+ + H2O (R05623, EC 1.14.13.148). Catalysed by trimethylamine monooxygenase: EI545_08500.
2,5-Dichloro-carboxymethylenebut-2-en-4-olide <=> 2,5-Dichloro-4-oxohex-2-enedioate. 2,5-Dichloro-carboxymethylenebut-2-en-4-olide + H2O <=> 2,5-Dichloro-4-oxohex-2-enedioate (R06835, EC 3.1.1.45). Catalysed by carboxymethylenebutenolidase: EI545_17275.
2,5-Dichloro-4-oxohex-2-enedioate <=> 2-Chloro-3-oxoadipate. 2,5-Dichloro-4-oxohex-2-enedioate + 2 NADH + 2 H+ <=> 2-Chloro-3-oxoadipate + Hydrochloric acid + 2 NAD+ (R06848, EC 1.3.1.32). Catalysed by maleylacetate reductase: EI545_03180, EI545_15155.
1-Hydroxymethylnaphthalene <=> 1-Naphthaldehyde. 1-Hydroxymethylnaphthalene + NAD+ <=> 1-Naphthaldehyde + NADH + H+ (R06917, EC 1.1.1.1). Catalysed by S-(hydroxymethyl)glutathione dehydrogenase / alcohol dehydrogenase: EI545_02850.
(2-Naphthyl)methanol <=> 2-Naphthaldehyde. (2-Naphthyl)methanol + NAD+ <=> 2-Naphthaldehyde + NADH + H+ (R06927, EC 1.1.1.1). Catalysed by S-(hydroxymethyl)glutathione dehydrogenase / alcohol dehydrogenase: EI545_02850.
2-Phenylacetamide <=> Phenylacetic acid. 2-Phenylacetamide + H2O <=> Phenylacetic acid + Ammonia (R02540, EC 3.5.1.4). Catalysed by amidase: EI545_03985, EI545_04010, EI545_07695.
Phenylacetonitrile <=> Phenylacetic acid. Phenylacetonitrile + 2 H2O <=> Phenylacetic acid + Ammonia (R07855, EC 3.5.5.1). Catalysed by nitrilase: EI545_20970.
Benzonitrile <=> Benzoate. Benzonitrile + 2 H2O <=> Benzoate + Ammonia (R05591, EC 3.5.5.1). Catalysed by nitrilase: EI545_20970.
Benzamide <=> Benzoate. Benzamide + H2O <=> Benzoate + Ammonia (R05590, EC 3.5.1.4). Catalysed by amidase: EI545_03985, EI545_04010, EI545_07695.
Trinitrotoluene <=> 4-Hydroxylamino-2,6-dinitrotoluene. Trinitrotoluene + 2 NADPH + 2 H+ <=> 4-Hydroxylamino-2,6-dinitrotoluene + 2 NADP+ + H2O (R08014, EC 1.-.-.-). Catalysed by N-ethylmaleimide reductase: EI545_19755.
Trinitrotoluene <=> 4-Hydroxylamino-2,6-dinitrotoluene. Trinitrotoluene + 2 NADH + 2 H+ <=> 4-Hydroxylamino-2,6-dinitrotoluene + 2 NAD+ + H2O (R08017, EC 1.-.-.-). Catalysed by N-ethylmaleimide reductase: EI545_19755.
Trinitrotoluene <=> 2-Hydroxylamino-4,6-dinitrotoluene. Trinitrotoluene + 2 NADH + 2 H+ <=> 2-Hydroxylamino-4,6-dinitrotoluene + 2 NAD+ + H2O (R08042, EC 1.-.-.-). Catalysed by N-ethylmaleimide reductase: EI545_19755.
5-Fluoromuconolactone <=> 2-Maleylacetate. 5-Fluoromuconolactone + H2O <=> 2-Maleylacetate + Hydrofluoric acid (R08120, EC 3.1.1.45). Catalysed by carboxymethylenebutenolidase: EI545_17275.
4-Fluoromuconolactone <=> 2-Maleylacetate. 4-Fluoromuconolactone + H2O <=> 2-Maleylacetate + Hydrofluoric acid (R08121, EC 3.1.1.45). Catalysed by carboxymethylenebutenolidase: EI545_17275.
L-Fucose <=> L-Fucono-1,5-lactone. L-Fucose + NAD+ <=> L-Fucono-1,5-lactone + NADH + H+ (R08926, EC 1.1.1.122). Catalysed by D-threo-aldose 1-dehydrogenase: EI545_03700, EI545_10865.
2-Dehydro-3-deoxy-L-fuconate <=> 2,4-Diketo-3-deoxy-L-fuconate. 2-Dehydro-3-deoxy-L-fuconate + NAD+ <=> 2,4-Diketo-3-deoxy-L-fuconate + NADH + H+ (R10690, EC 1.1.1.434). Catalysed by 2-dehydro-3-deoxy-L-fuconate 4-dehydrogenase: EI545_05815, EI545_19115.
2,3,5-Trichlorodienelactone <=> 2,3,5-Trichloromaleylacetate. 2,3,5-Trichlorodienelactone + H2O <=> 2,3,5-Trichloromaleylacetate (R09136, EC 3.1.1.45). Catalysed by carboxymethylenebutenolidase: EI545_17275.
2,3,5-Trichloromaleylacetate <=> 2,4-Dichloro-3-oxoadipate. 2,3,5-Trichloromaleylacetate + 2 NADH + 2 H+ <=> 2,4-Dichloro-3-oxoadipate + 2 NAD+ + Hydrochloric acid (R09137, EC 1.3.1.32). Catalysed by maleylacetate reductase: EI545_03180, EI545_15155.
2,3,5-Trichloromaleylacetate <=> 2,4-Dichloro-3-oxoadipate. 2,3,5-Trichloromaleylacetate + 2 NADPH + 2 H+ <=> 2,4-Dichloro-3-oxoadipate + 2 NADP+ + Hydrochloric acid (R09138, EC 1.3.1.32). Catalysed by maleylacetate reductase: EI545_03180, EI545_15155.
3-Chloro-2-methyldienelactone <=> 3-Chloro-2-methylmaleylacetate. 3-Chloro-2-methyldienelactone + H2O <=> 3-Chloro-2-methylmaleylacetate (R09220, EC 3.1.1.45). Catalysed by carboxymethylenebutenolidase: EI545_17275.
2-Chloro-5-methyl-cis-dienelactone <=> 2-Chloro-5-methylmaleylacetate. 2-Chloro-5-methyl-cis-dienelactone + H2O <=> 2-Chloro-5-methylmaleylacetate (R09222, EC 3.1.1.45). Catalysed by carboxymethylenebutenolidase: EI545_17275.
2-Chloro-5-methylmaleylacetate <=> 5-Methylmaleylacetate. 2-Chloro-5-methylmaleylacetate + NADH + H+ <=> 5-Methylmaleylacetate + NAD+ + Hydrochloric acid (R09223, EC 1.3.1.32). Catalysed by maleylacetate reductase: EI545_03180, EI545_15155.
5-Methylmaleylacetate <=> 2-Methyl-3-oxoadipate. 5-Methylmaleylacetate + NADH + H+ <=> 2-Methyl-3-oxoadipate + NAD+ (R09224, EC 1.3.1.32). Catalysed by maleylacetate reductase: EI545_03180, EI545_15155.
D-erythro-3-Hydroxyaspartate <=> Glyoxylate + Glycine. D-erythro-3-Hydroxyaspartate <=> Glycine + Glyoxylate (R09718, EC 4.1.3.41). Catalysed by 3-hydroxy-D-aspartate aldolase: EI545_14140.
1D-chiro-Inositol <=> 1-Keto-D-chiro-inositol. 1D-chiro-Inositol + NAD+ <=> 1-Keto-D-chiro-inositol + NADH + H+ (R09951, EC 1.1.1.369). Catalysed by myo-inositol 2-dehydrogenase / D-chiro-inositol 1-dehydrogenase: iolG.
Methanesulfonic acid <=> Sulfite. Methanesulfonic acid + Reduced FMN + Oxygen <=> FMN + Sulfite + H2O + Formaldehyde (R10206, EC 1.14.14.34, 1.14.14.5). Catalysed by FMN reductase: msuE (EI545_14990).
beta-L-Fucopyranose <=> L-Fucono-1,5-lactone. beta-L-Fucopyranose + NADP+ <=> L-Fucono-1,5-lactone + NADPH + H+ (R13105, EC 1.1.1.435). Catalysed by L-fucose dehydrogenase: EI545_01415.
D-erythro-3-Hydroxyaspartate <=> Iminoaspartate. D-erythro-3-Hydroxyaspartate <=> Iminoaspartate + H2O (R13464, EC 4.2.1.184). Catalysed by (3S)-3-hydroxy-D-aspartate dehydratase: EI545_14135.

Other genes on the map
EI545_11320: 5-dehydro-4-deoxy-D-glucuronate isomerase [K01815; EC 5.3.1.17]
EI545_03650: ribose ABC transporter [K02431; EC 5.1.3.29]
EI545_03675: fucose-binding protein [K02431; EC 5.1.3.29]
EI545_17415: 2Fe-2S iron-sulfur cluster binding domain-containing protein [K04755]
EI545_11315: cupin domain-containing protein [K26933; EC 4.2.99.25]
EI545_03220: 3-keto-5-aminohexanoate cleavage protein [K27848; EC 2.3.1.318]
EI545_14145: ornithine cyclodeaminase family protein [K28178; EC 1.4.1.29]

The pathway described above: Microbial metabolism in diverse environments - Tabrizicola piscis
KEGG pathway taw01120

Modules complete in this genome
Pentose phosphate pathway (Pentose phosphate cycle) (M00004)
Pentose phosphate pathway, oxidative phase, glucose-6P => ribulose-5P (M00006)
Pentose phosphate pathway, non-oxidative phase, fructose-6P => ribose-5P (M00007)
Entner-Doudoroff pathway, glucose-6P => glyceraldehyde-3P + pyruvate (M00008)
Ethylmalonyl pathway (M00373)
CAM (Crassulacean acid metabolism), light (M00169)
